starting_model (opencobra/cobratoolbox): Limonene and pinene degradation
Organism: Homo sapiens
9 reactions and 15 genes.

reaction | equation | compartment | EC | gene rule | PMID
C2M26DCOAHLm: Cis-2-Methyl-5-isopropylhexa-2,5-dienoyl-CoA hydro-lyase (m) | H2O + cis-2-Methyl-5-isopropylhexa-2,5-dienoyl-CoA <=> 3-Hydroxy-2,6-dimethyl-5-methylene-heptanoyl-CoA | mitochondrion | 4.2.1.17 | (HADHA) and (HADHB) or (AUH) | -
T2M26DCOAHLm: Trans-2-Methyl-5-isopropylhexa-2,5-dienoyl-CoA hydro-lyase (m) | H2O + trans-2-Methyl-5-isopropylhexa-2,5-dienoyl-CoA <=> 3-Hydroxy-2,6-dimethyl-5-methylene-heptanoyl-CoA | mitochondrion | 4.2.1.17 | (AUH) or (HADHA) and (HADHB) | -
C2M26DCOAHLx: Cis-2-Methyl-5-isopropylhexa-2,5-dienoyl-CoA hydro-lyase (x) | H2O + cis-2-Methyl-5-isopropylhexa-2,5-dienoyl-CoA <=> 3-Hydroxy-2,6-dimethyl-5-methylene-heptanoyl-CoA | peroxisome | 4.2.1.17 | (ECH1) or (EHHADH) | -
T2M26DCOAHLx: Trans-2-Methyl-5-isopropylhexa-2,5-dienoyl-CoA hydro-lyase (x) | H2O + trans-2-Methyl-5-isopropylhexa-2,5-dienoyl-CoA <=> 3-Hydroxy-2,6-dimethyl-5-methylene-heptanoyl-CoA | peroxisome | 4.2.1.17 | (ECH1) or (EHHADH) | -
P4502C92: Cytochrome P450 2C9 | O2 + proton + Nicotinamide adenine dinucleotide phosphate - reduced + limonene => H2O + Nicotinamide adenine dinucleotide phosphate + (-)-trans-carveol | cytosol | - | (CYP2C9) or (CYP2C19) | -
P4502C93: Cytochrome P450 2C9 | O2 + proton + Nicotinamide adenine dinucleotide phosphate - reduced + limonene => H2O + Nicotinamide adenine dinucleotide phosphate + perillyl alcohol | cytosol | 1.14.13.49 | (CYP2C9) or (CYP2C19) | -
P4502C94: Cytochrome P450 2C9 | O2 + proton + Nicotinamide adenine dinucleotide phosphate - reduced + (+)-alpha-pinene => H2O + Nicotinamide adenine dinucleotide phosphate + alpha-pinene oxide | cytosol | - | (CYP2C9) or (CYP2C19) | -
PYLALDOX: Perillyl aldehyde:NAD+ oxidoreductase | H2O + Nicotinamide adenine dinucleotide + perillyl aldehyde => 2 proton + Nicotinamide adenine dinucleotide - reduced + Perillic acid | cytosol | 1.2.1.3 | (ALDH1A2) or (ALDH7A1) or (ALDH1A1) or (ALDH3A2) or (ALDH1A2) or (ALDH9A1) or (ALDH1A2) | -
PYLALDOXm: Perillyl aldehyde:NAD+ oxidoreductase (m) | H2O + Nicotinamide adenine dinucleotide + perillyl aldehyde => 2 proton + Nicotinamide adenine dinucleotide - reduced + Perillic acid | mitochondrion | 1.2.1.3 | (ALDH4A1) or (ALDH2) or (ALDH4A1) or (ALDH1B1) | -

Genes: HADHA, HADHB, AUH, ECH1, EHHADH, CYP2C9, CYP2C19, ALDH1A2, ALDH7A1, ALDH1A1, ALDH3A2, ALDH9A1, ALDH4A1, ALDH2, ALDH1B1